Pathway: Inositol phosphate metabolism - Bacillus sp. PGP15
KEGG pathway bapp00562
Organism: Bacillus sp. PGP15 (Prokaryotes > Bacteria > Bacilli > Bacillus)
Derived from the reference map by orthology, which does not show that the pathway is active here.
Only part of this genome's gene assignments is listed here.
Class: Metabolism > Carbohydrate metabolism

[Reactions]
* myo-Inositol <=> 2,4,6/3,5-Pentahydroxycyclohexanone. myo-Inositol + NAD+ <=> 2,4,6/3,5-Pentahydroxycyclohexanone + NADH + H+ (R01183, EC 1.1.1.18). Catalysed by myo-inositol 2-dehydrogenase / D-chiro-inositol 1-dehydrogenase: iolG (MU858_28160).
* 2-Deoxy-5-keto-D-gluconic acid => 2-Deoxy-5-keto-D-gluconic acid 6-phosphate. 2-Deoxy-5-keto-D-gluconic acid + ATP <=> 2-Deoxy-5-keto-D-gluconic acid 6-phosphate + ADP (R05661, EC 2.7.1.92). Catalysed by 5-dehydro-2-deoxygluconokinase: iolC (MU858_28155).
* Glycerone phosphate => D-Glyceraldehyde 3-phosphate. D-Glyceraldehyde 3-phosphate <=> Glycerone phosphate (R01015, EC 5.3.1.1). Catalysed by triosephosphate isomerase (TIM): tpiA (MU858_25930).
* 1D-chiro-Inositol <=> 1-Keto-D-chiro-inositol. 1D-chiro-Inositol + NAD+ <=> 1-Keto-D-chiro-inositol + NADH + H+ (R09951, EC 1.1.1.369). Catalysed by myo-inositol 2-dehydrogenase / D-chiro-inositol 1-dehydrogenase: iolG.
